Lactobacillus plantarum strain BLS41 (Tjmoutinho/Lactobacillus): Glycerophospholipid metabolism
Organism: Lactiplantibacillus plantarum
10 reactions and 11 genes.
The model file names no subsystems; reactions are grouped by the subsystem or pathway that their identifiers have in BiGG, VMH, KEGG or MetaCyc, so a group may be only a fragment of its pathway.

1. sn-Glycero-3-phosphocholine glycerophosphohydrolase, EC 3.1.4.2, 3.1.4.46
   H2O + Glycerophosphocholine => H+ + Glycerol-3-phosphate + Choline  (cytosol)
   Genes: 1590_._468_._peg_._1101 or 1590_._468_._peg_._202 or 1590_._468_._peg_._3076

2. sn-Glycerol-3-phosphate:oxygen 2-oxidoreductase, EC 1.1.3.21
   O2 + Glycerol-3-phosphate => H2O2 + Glycerone-phosphate  (cytosol)
   Genes: 1590_._468_._peg_._2289

3. sn-Glycerol-3-phosphate:NADP+ 2-oxidoreductase, EC 1.1.1.94
   NADP + Glycerol-3-phosphate <=> NADPH + H+ + Glycerone-phosphate  (cytosol)
   Genes: 1590_._468_._peg_._2556 or 1590_._468_._peg_._2556

4. sn-Glycerol-3-phosphate:NAD+ 2-oxidoreductase, EC 1.1.1.8, 1.1.1.94
   NAD + Glycerol-3-phosphate <=> NADH + H+ + Glycerone-phosphate  (cytosol)
   Genes: 1590_._468_._peg_._2556 or 1590_._468_._peg_._2556

5. Acyl-CoA:glycerone-phosphate O-acyltransferase, EC 2.3.1.42
   Glycerone-phosphate + Acyl-CoA <=> CoA + Acylglycerone phosphate  (cytosol)
   Genes: 1590_._468_._peg_._1068

6. sn-Glycero-3-phosphoethanolamine glycerophosphohydrolase, EC 3.1.4.2, 3.1.4.46
   H2O + Glycerophosphoethanolamine <=> H+ + Glycerol-3-phosphate + Aminoethanol  (cytosol)
   Genes: 1590_._468_._peg_._1101 or 1590_._468_._peg_._202 or 1590_._468_._peg_._3076

7. CTP:sn-glycerol-3-phosphate cytidylyltransferase, EC 2.7.7.39
   CTP + Glycerol-3-phosphate <=> PPi + CDPglycerol  (cytosol)
   Genes: 1590_._468_._peg_._2184 or 1590_._468_._peg_._3012

8. ethanolamine ammonia-lyase (acetaldehyde-forming), EC 4.3.1.7
   Aminoethanol <=> NH3 + Acetaldehyde  (cytosol)
   Genes: 1590_._468_._peg_._1617

9. ATP:choline phosphotransferase, EC 2.7.1.32
   ATP + Choline <=> ADP + H+ + Phosphocholine  (cytosol)
   Genes: 1590_._468_._peg_._341

10. CTP:ethanolamine-phosphate cytidylyltransferase, EC 2.7.7.14
   CTP + Phosphoethanolamine <=> PPi + CDPethanolamine  (cytosol)
   Genes: 1590_._468_._peg_._161

Genes: 1590_._468_._peg_._1617, 1590_._468_._peg_._2289, 1590_._468_._peg_._2556, 1590_._468_._peg_._1101, 1590_._468_._peg_._202, 1590_._468_._peg_._3076, 1590_._468_._peg_._161, 1590_._468_._peg_._341, 1590_._468_._peg_._1068, 1590_._468_._peg_._2184, 1590_._468_._peg_._3012